One subsystem of Rhodopseudomonas_palustris_CGA009_SEED_model (yms-xjtu/gsmmv1), a genome-scale metabolic model of Rhodopseudomonas palustris CGA009: 6 reactions and 1 gene.
The model file names no subsystems; reactions are grouped by the subsystem or pathway that their identifiers have in BiGG, VMH, KEGG or MetaCyc, so a group may be only a fragment of its pathway.

reaction | equation | compartment | EC | gene rule | PMID
17alpha,21-dihydroxy-5beta-pregnane-3,11,20-trione:NADP+ | NADPH + H+ + Cortisone -> NADP + 4,5beta-Dihydrocortisone | cytosol_0 | 1.3.1.3 | TX73_RS24660 | -
3-Oxo-5beta-steroid:NADP+ delta4-oxidoreductase | NADPH + H+ + Progesterone -> NADP + 5beta-Pregnane-3,20-dione | cytosol_0 | 1.3.1.-, 1.3.1.3, 1.3.1.M16 | TX73_RS24660 | -
11beta,17alpha,21-Trihydroxy-5beta-pregnane-3,20-dione:NADP+ | NADPH + H+ + Cortisol -> NADP + 5beta-Pregnane-11beta,17alpha,21-triol-3,20-dione | cytosol_0 | 1.3.1.3 | TX73_RS24660 | -
11beta,21-Dihydroxy-3,20-oxo-5beta-pregnan-18-al:NADP+ | NADP + 11beta,21-Dihydroxy-3,20-oxo-5beta-pregnan-18-al -> NADPH + H+ + Aldosterone | cytosol_0 | 1.3.1.3 | TX73_RS24660 | -
5beta-dihydrotestosterone:NADP+ 4,5-oxidoreductase | NADPH + H+ + Testosterone -> NADP + 5beta-Dihydrotestosterone | cytosol_0 | 1.3.1.3 | TX73_RS24660 | -
5beta-androstane-3,17-dione:NADP+ 4,5-oxidoreductase | NADPH + H+ + Androstenedione -> NADP + 5beta-Androstane-3,17-dione | cytosol_0 | 1.3.1.3 | TX73_RS24660 | -

Subsystem: Steroid hormone biosynthesis